AGORA2 Erysipelotrichaceae nov ERR2230108: Pyrimidine synthesis
Organism: Erysipelotrichaceae nov ERR2230108
23 reactions and 23 genes.

- 2 ATP + L-glutamine + H2O + Bicarbonate → 2 ADP + Carbamoyl phosphate + L-glutamate + 2 H+ + phosphate in the cytosol. Carbamoyl-Phosphate Synthase (Glutamine-Hydrolysing) (EC 6.3.5.5), encoded by (ERR2230108.contigs.RAST.CDS.2369 or ERR2230108.contigs.RAST.CDS.2364) and ERR2230108.contigs.RAST.CDS.2365. Rhea 18636; KEGG R00575; MetaNetX MNXR96485.
- L-aspartate + Carbamoyl phosphate → N-Carbamoyl-L-aspartate + H+ + phosphate in the cytosol. aspartate carbamoyltransferase (EC 2.1.3.2), encoded by ERR2230108.contigs.RAST.CDS.1561 or ERR2230108.contigs.RAST.CDS.1562. Rhea 20016; KEGG R01397; MetaNetX MNXR96080.
- (S)-dihydroorotate + H2O ⇌ N-Carbamoyl-L-aspartate + H+ in the cytosol. Dihydroorotase (EC 3.5.2.3), encoded by ERR2230108.contigs.RAST.CDS.1967. Rhea 24299; KEGG R01993; MetaNetX MNXR97428.
- ATP + L-glutamine + H2O + UTP → ADP + CTP + L-glutamate + 2 H+ + phosphate in the cytosol. CTP Synthase (Glutamine) (EC 6.3.4.2), encoded by ERR2230108.contigs.RAST.CDS.2249. Rhea 26429; KEGG R00573; MetaNetX MNXR96945.
- (S)-dihydroorotate + Ubiquinone-8 → Orotate + Ubiquinol-8 in the cytosol. dihydoorotic acid dehydrogenase (quinone8) (EC 1.3.5.2), encoded by (ERR2230108.contigs.RAST.CDS.2379 or ERR2230108.contigs.RAST.CDS.1966) and ERR2230108.contigs.RAST.CDS.1965. MetaNetX MNXR68704.
- Orotate + 5-Phospho-alpha-D-ribose 1-diphosphate → Orotidine 5-phosphate + Diphosphate in the cytosol. Orotidine-5-phosphate pyrophosphate phosphoribosyltransferase (EC 2.4.2.10), encoded by ERR2230108.contigs.RAST.CDS.2270. MetaNetX MNXR69599.
- H+ + Orotidine 5-phosphate → CO2 + UMP in the cytosol. Orotidine-5-Phosphate Decarboxylase (EC 4.1.1.23), encoded by ERR2230108.contigs.RAST.CDS.2271. Rhea 11599; KEGG R00965; MetaNetX MNXR102190.
- (S)-dihydroorotate + Menaquinone 8 → Menaquinol 8 + Orotate in the cytosol. dihydroorotic acid (menaquinone-8) (EC 1.3.5.2), encoded by ERR2230108.contigs.RAST.CDS.1965 and (ERR2230108.contigs.RAST.CDS.2379 or ERR2230108.contigs.RAST.CDS.1966). MetaNetX MNXR26702.
- ATP + Uridine → ADP + H+ + UMP in the cytosol. Uridine Kinase (ATP:Uridine) (EC 2.7.1.213, 2.7.1.48), encoded by ERR2230108.contigs.RAST.CDS.1099. KEGG R00964; MetaNetX MNXR105162.
- Cytidine + dCTP → CMP + dCDP + H+ in the cytosol. cytidine kinase (dCTP:Cytidine) (EC 2.7.1.48), encoded by ERR2230108.contigs.RAST.CDS.1099. MetaNetX MNXR73903.
- Cytidine + dUTP → CMP + dUDP + H+ in the cytosol. cytidine kinase (dUTP:Cytidine) (EC 2.7.1.48), encoded by ERR2230108.contigs.RAST.CDS.1099. MetaNetX MNXR73904.
- Cytidine + dATP → CMP + dADP + H+ in the cytosol. cytidine kinase (dATP:Cytidine) (EC 2.7.1.48), encoded by ERR2230108.contigs.RAST.CDS.1099. MetaNetX MNXR59265.
- Cytidine + dGTP → CMP + dGDP + H+ in the cytosol. cytidine kinase (dGTP:Cytidine) (EC 2.7.1.48), encoded by ERR2230108.contigs.RAST.CDS.1099. MetaNetX MNXR73843.
- Cytidine + dTTP → CMP + dTDP + H+ in the cytosol. cytidine kinase (dTTP:Cytidine) (EC 2.7.1.48), encoded by ERR2230108.contigs.RAST.CDS.1099. MetaNetX MNXR73844.
- GTP + Uridine → GDP + H+ + UMP in the cytosol. uridine kinase (GTP:Uridine) (EC 2.7.1.48), encoded by ERR2230108.contigs.RAST.CDS.1099. KEGG R00968; MetaNetX MNXR105163.
- ITP(3-) + Uridine → H+ + IDP(3-) + UMP in the cytosol. uridine kinase (ITP:Uridine) (EC 2.7.1.48), encoded by ERR2230108.contigs.RAST.CDS.1099. KEGG R00970; MetaNetX MNXR105164.
- Uridine + UTP → H+ + UDP + UMP in the cytosol. uridine kinase (UTP:Uridine) (EC 2.7.1.48), encoded by ERR2230108.contigs.RAST.CDS.1099. MetaNetX MNXR73712.
- dCTP + Uridine → dCDP + H+ + UMP in the cytosol. uridine kinase (dCTP:Uridine) (EC 2.7.1.48), encoded by ERR2230108.contigs.RAST.CDS.1099. MetaNetX MNXR73895.
- dUTP + Uridine → dUDP + H+ + UMP in the cytosol. uridine kinase (dUTP:Uridine) (EC 2.7.1.48), encoded by ERR2230108.contigs.RAST.CDS.1099. MetaNetX MNXR73896.
- dATP + Uridine → dADP + H+ + UMP in the cytosol. uridine kinase (dATP:Uridine) (EC 2.7.1.48), encoded by ERR2230108.contigs.RAST.CDS.1099. MetaNetX MNXR59266.
- dGTP + Uridine → dGDP + H+ + UMP in the cytosol. uridine kinase (dGTP:Uridine) (EC 2.7.1.48), encoded by ERR2230108.contigs.RAST.CDS.1099. MetaNetX MNXR73814.
- dTTP + Uridine → dTDP + H+ + UMP in the cytosol. uridine kinase (dTTP:Uridine) (EC 2.7.1.48), encoded by ERR2230108.contigs.RAST.CDS.1099. MetaNetX MNXR73845.
- alpha-D-Ribose 5-phosphate + uracil ⇌ H2O + Pseudouridine 5-phosphate in the cytosol. yUMP synthetase (EC 4.2.1.70), encoded by (ERR2230108.contigs.RAST.CDS.986 and ERR2230108.contigs.RAST.CDS.810) or (unknown gene and (ERR2230108.contigs.RAST.CDS.1896 or ERR2230108.contigs.RAST.CDS.29 or ERR2230108.contigs.RAST.CDS.2067 or ERR2230108.contigs.RAST.CDS.2734) and (ERR2230108.contigs.RAST.CDS.2882 or ERR2230108.contigs.RAST.CDS.1957) and ERR2230108.contigs.RAST.CDS.1113 and ERR2230108.contigs.RAST.CDS.236 and unknown gene). MetaNetX MNXR70083.